Folate biosynthesis in Nesterenkonia sandarakina
Subsystem of 317018.4 (emmamglass/ProbioticsAndWomensHealth), a genome-scale metabolic model of Nesterenkonia sandarakina. It holds 15 reactions and 13 genes.
The model file names no subsystems; reactions are grouped by the subsystem or pathway that their identifiers have in BiGG, VMH, KEGG or MetaCyc, so a group may be only a fragment of its pathway.
Gene identifiers with a prefix, such as ful:C4N20_06915, appear to be sequence matches in KEGG and can belong to other species.

reaction | equation | compartment | EC | gene rule | PMID
Gtp 8,9-Hydrolase | H2O + GTP => Formamidopyrimidine nucleoside triphosphate + H+ | cytosol | 3.5.4.16 | ful:C4N20_06915 or krh:KRH_19270 | -
Formamidopyrimidine Nucleoside Triphosphate Amidohydrolase | H2O + Formamidopyrimidine nucleoside triphosphate <=> Formate + 2,5-Diaminopyrimidine nucleoside triphosphate + H+ | cytosol | 3.5.4.16 | ful:C4N20_06915 or krh:KRH_19270 | -
2,5-Diaminopyrimidine Nucleoside Triphosphate Mutase | 2,5-Diaminopyrimidine nucleoside triphosphate <=> 2,5-Diamino-6-(5'-triphosphoryl-3',4'-trihydroxy-2'-oxopentyl)- amino-4-oxopyrimidine | cytosol | 3.5.4.16 | ful:C4N20_06915 or krh:KRH_19270 | -
2-Amino-4-Hydroxy-6-(Erythro-1,2,3-Trihydroxypropyl) Dihydropteridine Triphosphate Hydrolase | 2,5-Diamino-6-(5'-triphosphoryl-3',4'-trihydroxy-2'-oxopentyl)- amino-4-oxopyrimidine => 7,8-Dihydroneopterin 3'-triphosphate + H2O | cytosol | 3.5.4.16 | ful:C4N20_06915 or krh:KRH_19270 | -
2-Amino-4-Hydroxy-6-(Erythro-1,2,3-Trihydroxypropyl) Dihydropteridine Triphosphate Lyase | 7,8-Dihydroneopterin 3'-triphosphate <=> Triphosphate + 6-Pyruvoyltetrahydropterin | cytosol | 4.2.3.12 | krs:EQG70_15780 | -
7,8-Dihydroneopterin 3'-Triphosphate Acetaldehyde-Lyase (6-Carboxy-5,6,7,8-Tetrahydropterin And Triphosphate-Forming) | H2O + 7,8-Dihydroneopterin 3'-triphosphate <=> 2-amino-4-oxo-3,4,5,6,7,8-hexahydropteridine-6-carboxylate + H+ + Acetaldehyde + Triphosphate | cytosol | 4.1.2.50 | krs:EQG70_15780 | -
2-Amino-4-Hydroxy-6-(Erythro-1,2,3-Trihydroxypropyl) Dihydropteridine Triphosphate Phosphohydrolase (Alkaline Optimum) | 3 H2O + 7,8-Dihydroneopterin 3'-triphosphate => Dihydroneopterin + 3 Phosphate + 2 H+ | cytosol | 3.1.3.1 | llm:llmg_1854 | -
Dihydroneopterin Aldolase | Dihydroneopterin <=> Glycolaldehyde + 6-hydroxymethyl dihydropterin | cytosol | 4.1.2.25 | gcr:GcLGCM259_0087 | -
2-Amino-4-hydroxy-6-hydroxymethyl-7,8-dihydropteridine:4- | 6-hydroxymethyl dihydropterin + ABEE <=> H2O + Dihydropteroate | cytosol | 2.5.1.15 | arh:AHiyo8_33470 | -
7,8-dihydrofolate synthetase | Dihydropteroate + ATP + L-Glutamate => Dihydrofolate + ADP + Phosphate + H+ | cytosol | 6.3.2.12, 6.3.2.17 | nae:BHE16_02065 | -
2-amino-4-hydroxy-6-hydroxymethyldihydropteridine diphosphokinase | ATP + 6-hydroxymethyl dihydropterin <=> AMP + 2 H+ + 2-Amino-4-hydroxy-6-hydroxymethyl-7-8-dihydropteridinediphosphate | cytosol | 2.7.6.3 | gcr:GcLGCM259_0087 | -
(2-amino-4-hydroxy-7,8-dihydropteridin-6-yl)methyl-diphosphate:4-aminobenzoate 2-amino-4-hydroxydihydropteridine-6-methenyltransferase | 2-Amino-4-hydroxy-6-hydroxymethyl-7-8-dihydropteridinediphosphate + ABEE => PPi + Dihydropteroate | cytosol | 2.5.1.15 | arh:AHiyo8_33470 | -
Aminodeoxychorismate Synthase | L-Glutamine + Chorismate <=> ADC + L-Glutamate | cytosol | 2.6.1.85 | acry:AC20117_07445 or rha:RHA1_ro06665 or acry:AC20117_02905 | -
Aminodeoxychorismate Lyase | ADC => ABEE + Pyruvate + H+ | cytosol | 4.1.3.38 | apn:Asphe3_36940 | -
Molybdenum Cofactor Biosynthesis Protein 1 | H2O + GTP => 8-amino-2,12,12-trihydroxy-4,4a,5a,6,9,10,11,11a,12,12a-decahydro-[1,3,2]dioxaphosphinino[4',5':5,6]pyrano[3,2-g]pteridine 2-oxide + PPi + H+ | cytosol | 4.1.99.18 | mtuh:I917_06110 or satk:SA2016_1668 | -

Genes: ful:C4N20_06915, krh:KRH_19270, acry:AC20117_07445, rha:RHA1_ro06665, acry:AC20117_02905, nae:BHE16_02065, apn:Asphe3_36940, arh:AHiyo8_33470, krs:EQG70_15780, llm:llmg_1854, mtuh:I917_06110, satk:SA2016_1668, gcr:GcLGCM259_0087